Ubiquinone and other terpenoid-quinone biosynthesis in Helicobacter pylori BCS100H1
Subsystem of AGORA2 Helicobacter pylori BCS100H1, a genome-scale metabolic model of Helicobacter pylori BCS100H1, version 2.01. It holds 19 reactions and 9 genes.
Reactions are grouped by the subsystem they have in other AGORA2 strains.

1. S-adenosylmethione:2-demthylmenaquinone methyltransferase (menaquinone 8) (AMMQT8r)
   2-Demethylmenaquinone 8 + S-Adenosyl-L-methionine <=> S-Adenosyl-L-homocysteine + proton + Menaquinone 8  (cytoplasm)
   Genes: 981210.3.1076.peg

2. Chorismate dehydratase (CHDHR)
   chorismate => 3-[(1-Carboxyvinyl)oxy]benzoate + Water  (cytoplasm)
   Genes: 981210.3.76.peg

3. Aminodeoxyfutalosine synthase (ADXFTSNT)
   3-[(1-Carboxyvinyl)oxy]benzoate + S-Adenosyl-L-methionine + Water => 6-Amino-6-deoxyfutalosine + Bicarbonate + L-methionine  (cytoplasm)
   Genes: 981210.3.1616.peg

4. Aminodeoxyfutalosine deaminase (ADXFTDA)
   6-Amino-6-deoxyfutalosine + Water => Futalosinate + Ammonium  (cytoplasm)
   Genes: 981210.3.1335.peg

5. Futalosine hydrolase (FTHD)
   Futalosinate + Water => Dehypoxanthine futalosinate + Hypoxanthine  (cytoplasm)
   Genes: 981210.3.1335.peg

6. Dehypoxanthine futalosine:S-adenosyl-L-methionine oxidoreductase (cyclizing) (DXFTOR)
   S-Adenosyl-L-methionine + Dehypoxanthine futalosinate => Cyclic dehypoxanthine futalosine + 5-Deoxyadenosine + proton + L-methionine  (cytoplasm)
   Genes: 981210.3.1614.peg

7. 1,4-dihydroxy-6-naphthoate synthase (predicted reaction) (DH6NPHS)
   Cyclic dehypoxanthine futalosine => 1,4-dihydroxy-6-naphthoate + D-Glyceraldehyde  (cytoplasm)
   Genes: 981210.3.245.peg

8. 1,4-dihydroxy-6-naphthoate octaprenyltransferase (predicted reaction) (DH6NAOT4)
   1,4-dihydroxy-6-naphthoate + proton + all-trans-Octaprenyl diphosphate => 2-Demethylmenaquinol 8 + Carbon dioxide + Diphosphate  (cytoplasm)
   Genes: 981210.3.675.peg or 981210.3.1264.peg

9. S-adenosylmethione:2-demthylmenaquinole methyltransferase (menaquinone 8) (AMMQLT8), EC 2.1.1.163
   2-Demethylmenaquinol 8 + S-Adenosyl-L-methionine => S-Adenosyl-L-homocysteine + proton + Menaquinol 8  (cytoplasm)

10. Aminodeoxyfutalosine nucleosidase (ADXFTNS)
   6-Amino-6-deoxyfutalosine + Water => Adenine + Dehypoxanthine futalosinate + proton  (cytoplasm)
   Genes: 981210.3.1335.peg

11. Chorismate pyruvate lyase (CHRPL), EC 4.1.3.40
   chorismate => 4-hydroxybenzoate + Pyruvate  (cytoplasm)

12. Hydroxybenzoate octaprenyltransferase (HBZOPT), EC 2.5.1.39
   4-hydroxybenzoate + all-trans-Octaprenyl diphosphate => 3-Octaprenyl-4-hydroxybenzoate + Diphosphate  (cytoplasm)

13. Octaprenyl-hydroxybenzoate decarboxylase (OPHBDC), EC 4.1.1.-
   3-Octaprenyl-4-hydroxybenzoate + proton => 2-Octaprenylphenol + Carbon dioxide  (cytoplasm)
   Genes: 981210.3.674_6.peg

14. 2-Octaprenylphenol hydroxylase (anaerobic) (OPHHX3)
   2-Octaprenylphenol + 2 ATP + 3 Water + Nicotinamide adenine dinucleotide => 2-Octaprenyl-6-hydroxyphenol + 2 ADP + 3 proton + Nicotinamide adenine dinucleotide - reduced + 2 hydrogenphosphate  (cytoplasm)

15. 2-octaprenyl-6-hydroxyphenol methylase (OHPHM), EC 2.1.1.222, 2.1.1.64
   2-Octaprenyl-6-hydroxyphenol + S-Adenosyl-L-methionine => 2-Octaprenyl-6-methoxyphenol + S-Adenosyl-L-homocysteine + proton  (cytoplasm)

16. 2-octaprenyl-6-methoxyphenol hydroxylase (anaerobic) (OMPHHX3), EC 1.14.13.-
   2-Octaprenyl-6-methoxyphenol + 2 ATP + 3 Water + Nicotinamide adenine dinucleotide => 2-Octaprenyl-6-methoxy-1,4-benzoquinol + 2 ADP + 3 proton + Nicotinamide adenine dinucleotide - reduced + 2 hydrogenphosphate  (cytoplasm)

17. 2-Octaprenyl-6-methoxy-benzoquinol methylase (OMBZLM), EC 2.1.1.201
   2-Octaprenyl-6-methoxy-1,4-benzoquinol + S-Adenosyl-L-methionine => 2-Octaprenyl-3-methyl-6-methoxy- 1,4-benzoquinol + S-Adenosyl-L-homocysteine + proton  (cytoplasm)

18. 2-Octaprenyl-3-methyl-6-methoxy-1,4-benzoquinol hydroxylase (anaerobic) (OMMBLHX3), EC 1.14.13.-
   2-Octaprenyl-3-methyl-6-methoxy- 1,4-benzoquinol + 2 ATP + 3 Water + Nicotinamide adenine dinucleotide => 2-Octaprenyl-3-methyl-5-hydroxy-6-methoxy-1,4-benzoquinol + 2 ADP + 3 proton + Nicotinamide adenine dinucleotide - reduced + 2 hydrogenphosphate  (cytoplasm)

19. 3-Dimethylubiquinonol 3-methyltransferase (DMQMT), EC 2.1.1.64
   2-Octaprenyl-3-methyl-5-hydroxy-6-methoxy-1,4-benzoquinol + S-Adenosyl-L-methionine => S-Adenosyl-L-homocysteine + proton + Ubiquinol-8  (cytoplasm)